One subsystem of blankName (saracardoso/Metabolic_Models), a genome-scale metabolic model of Homo sapiens: 230 reactions and 97 genes (part 1 of 2).

reaction | equation | compartment | EC | gene rule | PMID
MAR01581 | cholesterol + H+ + NADPH + O2 → 7alpha-hydroxycholesterol + H2O + NADP+ | endoplasmic reticulum | 1.14.13.17 | CYP7A1 | 1591235, 2106520, 7288293
MAR01584 | 7alpha-hydroxycholesterol + NAD+ → 7alpha-hydroxycholest-4-en-3-one + H+ + NADH | endoplasmic reticulum | 1.1.1.181 | HSD3B7 | -
MAR01589 | 7alpha-hydroxycholest-4-en-3-one + H+ + NADPH + O2 → 7alpha,12alpha-dihydroxycholest-4-en-3-one + H2O + NADP+ | endoplasmic reticulum | 1.14.13.95 | CYP8B1 | 1591235, 6806291 Closed in the default model.
MAR01590 | 7alpha-hydroxycholest-4-en-3-one + H+ + NADH + O2 → 7alpha,12alpha-dihydroxycholest-4-en-3-one + H2O + NAD+ | endoplasmic reticulum | 1.14.13.95 | CYP8B1 | -
Cholest-5-Ene-3Beta, 7Alpha-Diol:NAD+ 3-Oxidoreductase Bile Acid Biosynthesis | 25-hydroxycholesterol + NADP+ ⇌ 7alpha-hydroxycholest-4-en-3-one + H+ + NADPH | endoplasmic reticulum | 1.1.1.181 | HSD3B7 | 12679481
MAR01585 | 7alpha-hydroxycholesterol + NADP+ → 7alpha-hydroxycholest-4-en-3-one + H+ + NADPH | endoplasmic reticulum | 1.1.1.181 | HSD3B7 | 12679481
MAR01595 | 7alpha,12alpha-dihydroxycholest-4-en-3-one + H+ + NADPH → 7alpha,12alpha-dihydroxy-5beta-cholestan-3-one + NADP+ | cytosol | 1.3.1.3, 1.3.99.6 | AKR1D1 | 7508385 Closed in the default model.
MAR01598 | 7alpha,12alpha-dihydroxy-5beta-cholestan-3-one + H+ + NADH → 5beta-cholestan-3alpha,7alpha,12alpha-triol + NAD+ | cytosol | 1.1.1.50 | AKR1C4 | 1591235, 3459552 Closed in the default model.
MAR01604 | 5beta-cholestan-3alpha,7alpha,12alpha-triol + H+ + NADPH + O2 → 5beta-cholestane-3alpha,7alpha,12alpha,26-tetrol + H2O + NADP+ | cytosol | 1.14.13.15 | CYP27A1 | 1591235, 271969, 4026854, 7077149 Closed in the default model.
MAR01608 | 5beta-cholestane-3alpha,7alpha,12alpha,26-tetrol + NAD+ → 3alpha,7alpha,12alpha-trihydroxy-5beta-cholestan-26-al + H+ + NADH | cytosol | 1.14.13.15 | CYP27A1 | 1591235, 6338006 Closed in the default model.
MAR01611 | 3alpha,7alpha,12alpha-trihydroxy-5beta-cholestan-26-al + H2O + NAD+ → 3alpha,7alpha,12alpha-trihydroxy-5beta-cholestanate + 2 H+ + NADH | cytosol | 1.14.13.15 | CYP27A1 | 1591235, 5723340, 5914340 Closed in the default model.
MAR01627 | 3alpha,7alpha,12alpha-trihydroxy-5beta-cholestanate + ATP + CoA → 25(R)THCA-CoA + AMP + PPi | cytosol | 6.2.1.7 | SLC27A5 or SLC27A2 | 10479480, 10749848, 11980911
RE2626C | H2O + NADP+ + 3alpha,7alpha,12alpha-trihydroxy-5beta-cholestan-27-al ⇌ 3alpha,7alpha,12alpha-trihydroxy-5beta-cholestanate + 2 H+ + NADPH | cytosol | - | - | 9210654, 9660774
Aldehyde Dehydrogenase (NAD+) | 3alpha,7alpha,12alpha-trihydroxy-5beta-cholestanate + 2 H+ + NADH ⇌ H2O + NAD+ + 3alpha,7alpha,12alpha-trihydroxy-5beta-cholestan-27-al | cytosol | 1.2.1.3 | ALDH3A1 or ALDH9A1 | 1591235
MAR01803 | 3alpha,7alpha,12alpha-trihydroxy-5beta-cholestan-26-al + H+ + NADH → 5beta-cholestane-3alpha,7alpha,12alpha,27-tetraol + NAD+ | cytosol | 1.14.13.15 | CYP27A1 | 9660774 Closed in the default model.
MAR01804 | 5beta-cholestane-3alpha,7alpha,12alpha,27-tetraol + H+ + NADPH + O2 → 5beta-cholestane-3alpha,7alpha,12alpha,27,27-pentaol + H2O + NADP+ | cytosol | 1.14.13.- | CYP2E1 or CYP27A1 | 9210654, 9660774 Closed in the default model.
RE3252C | 5beta-cholestane-3alpha,7alpha,12alpha,27,27-pentaol → H2O + 3alpha,7alpha,12alpha-trihydroxy-5beta-cholestan-27-al | cytosol | - | - | 9210654, 9660774 Closed in the default model.
RE3251C | 5beta-cholestane-3alpha,7alpha,12alpha,26-tetrol + H+ + NADPH + O2 → 5beta-cholestane-3alpha,7alpha,12alpha,27,27-pentaol + H2O + NADP+ | cytosol | - | - | 9210654, 9660774 Closed in the default model.
MAR01599 | 7alpha,12alpha-dihydroxy-5beta-cholestan-3-one + H+ + NADPH → 5beta-cholestan-3alpha,7alpha,12alpha-triol + NADP+ | cytosol | 1.1.1.50, 1.1.1.213 | AKR1C2 or AKR1C1 or AKR1C3 or AKR1C4 | 1591235, 3459552 Closed in the default model.
MAR01605 | 5beta-cholestan-3alpha,7alpha,12alpha-triol + H+ + NADPH + O2 → 5beta-cholestane-3alpha,7alpha,12alpha,26-tetrol + H2O + NADP+ | mitochondria | 1.14.13.15 | CYP27A1 | 1708392, 2019602, 9660774 Closed in the default model.
MAR01609 | 5beta-cholestane-3alpha,7alpha,12alpha,26-tetrol + NAD+ → 3alpha,7alpha,12alpha-trihydroxy-5beta-cholestan-26-al + H+ + NADH | mitochondria | 1.14.13.15 | CYP27A1 | - Closed in the default model.
MAR01613 | 3alpha,7alpha,12alpha-trihydroxy-5beta-cholestan-26-al + NADH + O2 → 3alpha,7alpha,12alpha-trihydroxy-5beta-cholestanate + H2O + NAD+ | mitochondria | 1.14.13.15 | CYP27A1 | - Closed in the default model.
RE2626M | 3alpha,7alpha,12alpha-trihydroxy-5beta-cholestan-27-al + H2O + NADP+ ⇌ 3alpha,7alpha,12alpha-trihydroxy-5beta-cholestanate + 2 H+ + NADPH | mitochondria | - | CYP27A1 | 9210654, 9660774
Aldehyde Dehydrogenase (NAD+) | 3alpha,7alpha,12alpha-trihydroxy-5beta-cholestanate + 2 H+ + NADH → 3alpha,7alpha,12alpha-trihydroxy-5beta-cholestan-27-al + H2O + NAD+ | mitochondria | 1.2.1.3 | ALDH2 or ALDH1B1 or ALDH7A1 | 1591235 Closed in the default model.
MAR01806 | 3alpha,7alpha,12alpha-trihydroxy-5beta-cholestan-27-al + H+ + NADH ⇌ 5beta-cholestane-3alpha,7alpha,12alpha,27-tetraol + NAD+ | mitochondria | 1.14.13.15 | CYP27A1 | 9660774
MAR01802 | 5beta-cholestan-3alpha,7alpha,12alpha-triol + H+ + NADPH + O2 ⇌ 5beta-cholestane-3alpha,7alpha,12alpha,27-tetraol + H2O + NADP+ | mitochondria | 1.14.13.- | CYP2E1 or CYP27A1 | 9660774, 9660774, 9210654
MAR01805 | 5beta-cholestane-3alpha,7alpha,12alpha,27-tetraol + H+ + NADPH + O2 → 5beta-cholestane-3alpha,7alpha,12alpha,27,27-pentaol + H2O + NADP+ | mitochondria | 1.14.13.- | CYP2E1 or CYP27A1 | 9210654, 9660774 Closed in the default model.
MAR01807 | 3alpha,7alpha,12alpha-trihydroxy-5beta-cholestan-27-al + H2O → 5beta-cholestane-3alpha,7alpha,12alpha,27,27-pentaol | mitochondria | 1.14.13.15 | CYP27A1 | 9210654, 9660774 Closed in the default model.
MAR01614 | 3alpha,7alpha,12alpha-trihydroxy-5beta-cholestan-26-al + NADPH + O2 → 3alpha,7alpha,12alpha-trihydroxy-5beta-cholestanate + H2O + NADP+ | mitochondria | 1.14.13.15 | CYP27A1 | 1708392, 9660774 Closed in the default model.
MAR01610 | 5beta-cholestane-3alpha,7alpha,12alpha,26-tetrol + NADP+ → 3alpha,7alpha,12alpha-trihydroxy-5beta-cholestan-26-al + H+ + NADPH | mitochondria | 1.14.13.15 | CYP27A1 | 1708392, 9660774 Closed in the default model.
RE2625M | 5beta-cholestane-3alpha,7alpha,12alpha,26-tetrol + NAD+ → 3alpha,7alpha,12alpha-trihydroxy-5beta-cholestan-27-al + H+ + NADH | mitochondria | 1.14.13.67 | CYP27A1 | 9660774 Closed in the default model.
RE3251M | 5beta-cholestane-3alpha,7alpha,12alpha,26-tetrol + H+ + NADPH + O2 → 5beta-cholestane-3alpha,7alpha,12alpha,27,27-pentaol + H2O + NADP+ | mitochondria | - | CYP27A1 | 9210654, 9660774 Closed in the default model.
MAR01624 | 3alpha,7alpha,12alpha-trihydroxy-5beta-cholestanate + ATP + CoA → 25(R)THCA-CoA + AMP + PPi | endoplasmic reticulum | 6.2.1.7 | SLC27A5 or SLC27A2 | 10198260, 3183523, 8301225
MAR01625 | 3alpha,7alpha,12alpha-trihydroxy-5beta-cholestanate + ATP + CoA → 25(R)THCA-CoA + AMP + PPi | peroxisome | 6.2.1.7 | SLC27A5 or SLC27A2 | -
MAR01632 | 25(R)THCA-CoA → 25(S)THCA-CoA | peroxisome | 5.1.99.4 | AMACR | 11864182, 11060344, 10709654, 11060344, 11060344
MAR01638 | 25(S)THCA-CoA + FADH2 + O2 → 3alpha,7alpha,12alpha-trihydroxy-5beta-cholest-24-enoyl-CoA + FAD + 2 H2O | peroxisome | 1.3.3.6, 1.17.99.- | ACOX3 or ACOX1 | -
MAR01642 | 3alpha,7alpha,12alpha-trihydroxy-5beta-cholest-24-enoyl-CoA + H2O → (24R,25R)3alpha,7alpha,12alpha,24-tetrahydroxy-5beta-cholestanoyl-CoA | peroxisome | 4.2.1.107 | ACAA1 and EHHADH and HSD17B4 | 8902629
MAR01646 | (24R,25R)3alpha,7alpha,12alpha,24-tetrahydroxy-5beta-cholestanoyl-CoA + NAD+ → 3alpha,7alpha,12alpha-trihydroxy-5beta-24-oxocholestanoyl-CoA + H+ + NADH | peroxisome | 1.1.1.35, 1.1.1.211 | ACAA1 and EHHADH and HSD17B4 | 11330072
MAR01652 | 3alpha,7alpha,12alpha-trihydroxy-5beta-24-oxocholestanoyl-CoA + CoA → choloyl-CoA + propanoyl-CoA | peroxisome | 2.3.1.176, 2.3.1.16 | ACAA1 or SCP2 or MYO5B | 1121274, 11356164, 6378901
MAR01663 | choloyl-CoA + H2O → cholate + CoA + H+ | peroxisome | 3.1.2.27 | ACOT8 | 11454857, 10944470, 10817395, 11673457
MAR01667 | choloyl-CoA + taurine → CoA + taurocholate | peroxisome | 2.3.1.65 | BAAT | 10884298, 12239217, 12543708, 15026425, 3741411, 6884990
Bile Acid Coenzyme A: Amino Acid N-Acyltransferase | choloyl-CoA + glycine → CoA + glycocholate | peroxisome | 2.3.1.65 | BAAT | - Closed in the default model.
Hydroxysteroid (17-Beta) Dehydrogenase 4 | 3alpha,7alpha,12alpha-trihydroxy-5beta-cholest-24-enoyl-CoA + H+ + NADPH + O2 → 3alpha,7alpha,12alpha-trihydroxy-5beta-24-oxocholestanoyl-CoA + H2O + NADP+ | peroxisome | 3.10.1.1 | HSD17B4 | -
MAR01639 | 25(S)THCA-CoA + O2 → 3alpha,7alpha,12alpha-trihydroxy-5beta-cholest-24-enoyl-CoA + H2O2 | peroxisome | 1.3.3.6, 1.17.99.- | ACOX3 or ACOX1 | 11356170, 8943006
MAR01635 | 25(R)THCA-CoA → 25(S)THCA-CoA | mitochondria | 5.1.99.4 | AMACR | 11864182, 11060344, 10709654, 11060344, 11060344
MAR01637 | 25(S)THCA-CoA + O2 → 3alpha,7alpha,12alpha-trihydroxy-5beta-cholest-24-enoyl-CoA + H2O2 | mitochondria | 1.3.3.6, 1.17.99.- | ACOX3 or ACOX1 | 10709654
MAR01653 | 3alpha,7alpha,12alpha-trihydroxy-5beta-24-oxocholestanoyl-CoA + CoA → choloyl-CoA + propanoyl-CoA | mitochondria | 2.3.1.176, 2.3.1.16 | ACAA1 or SCP2 or MYO5B | 1121274, 11356164, 6378901
MAR01662 | choloyl-CoA + H2O → cholate + CoA + H+ | mitochondria | 3.1.2.27 | ACOT8 | 11454857, 10944470, 10817395, 11673457
MAR03799 | H2O + propanoyl-CoA → CoA + H+ + propanoate | mitochondria | 3.1.2.2 | ACOT7 or ACOT2 or BAAT or ACOT4 or ACOT1 or ACOT6 | 11013297, 11013297 Closed in the default model.
MAR01659 | ATP [cytosol] + choloyl-CoA [cytosol] + H2O [cytosol] → ADP [cytosol] + choloyl-CoA [peroxisome] + H+ [cytosol] + Pi [cytosol] | several | - | IDH3G or PDZD4 or ABCD1 or SLC6A8 or PNCK or DUSP9 or SSR4 or SRPK3 or BCAP31 or PLXNB3 or L1CAM | 18619829 Closed in the default model.
MAR01660 | choloyl-CoA + H2O → cholate + CoA + H+ | cytosol | 3.1.2.27 | ACOT8 | 10884298
MAR01830 | cholate + H2O + NADP+ → 3alpha,12alpha-dihydroxy-5beta-cholanate + H+ + NADPH + O2 | cytosol | 1.14.13.17 | CYP7A1 | 12393855, 11344576
MAR01832 | 3alpha,12alpha-dihydroxy-5beta-cholanate + ATP + CoA ⇌ AMP + deoxycholoyl-CoA + PPi | cytosol | 6.2.1.7 | SLC27A5 or SLC27A2 | 6639941
MAR01835 | CoA + H+ + taurodeoxycholate ⇌ deoxycholoyl-CoA + taurine | cytosol | 2.3.1.65 | BAAT | 11980911, 11980911, 10884298
MAR10069 | deoxycholoyl-CoA + glycine → CoA + glycodeoxycholate | cytosol | - | - | - Closed in the default model.
Glycodeoxycholic acid sulfotransferase | glycodeoxycholate + PAPS → H+ + PAP + Glycodeoxycholic acid 3-sulfate | cytosol | 2.8.2.14 | SULT2A1 | 16949895, 19131563, 25210150 Closed in the default model.
MAR01843 | PAPS + taurolithocholate ⇌ H+ + PAP + sulfotaurolithocholate | cytosol | 2.8.2.14 | SULT2A1 | -
MAR01668 | choloyl-CoA + taurine → CoA + taurocholate | cytosol | 2.3.1.65 | BAAT | 10884298, 12239217, 12543708, 15026425, 3741411, 6884990 Closed in the default model.
Taurocholic acid sulfotransferase | PAPS + taurocholate → H+ + PAP + Taurocholic acid 3-sulfate | cytosol | 2.8.2.14 | SULT2A1 | 16949895, 19131563, 25210150 Closed in the default model.
MAR01723 | chenodeoxycholoyl-CoA + taurine → CoA + taurochenodeoxycholate | cytosol | 2.3.1.65 | BAAT | 12810727, 6884990 Closed in the default model.
Taurochenodeoxycholic acid 6alpha-hydroxylase | NADPH + O2 + taurochenodeoxycholate → H2O + NADP+ + Taurohyocholic acid; N-(3alpha,6alpha,7alpha-Trihydroxy-5beta-cholan-24-oyl)taurine | cytosol | 1.14.13.97 | CYP3A4 | 10216279, 17263554 Closed in the default model.
Taurochenodeoxycholic acid sulfotransferase | PAPS + taurochenodeoxycholate → H+ + PAP + Taurochenodeoxycholic acid 3-sulfate | cytosol | 2.8.2.14 | SULT2A1 | 16949895, 19131563, 25210150 Closed in the default model.
Formation of Tauroursodeoxycholate | taurine + Ursodeoxycholyl Coenzyme A → CoA + tauroursodeoxycholate | cytosol | - | BAAT | 11344576, 6631218 Closed in the default model.
Transport of Bile Acid, Tauroursodeoxycholate, Active Transport | ATP [cytosol] + H2O [cytosol] + tauroursodeoxycholate [cytosol] → ADP [cytosol] + H+ [cytosol] + Pi [cytosol] + tauroursodeoxycholate [extracellular] | several | - | ABCB11 or ABCC3 or ABCC11 | 19498215
Tauroursodeoxycholic acid sulfotransferase | PAPS + tauroursodeoxycholate → H+ + PAP + Tauroursodeoxycholic acid 3-sulfate | cytosol | 2.8.2.14 | SULT2A1 | 16949895, 19131563, 25210150 Closed in the default model.
MAR10099 | taurine + omega-muricholoyl-CoA → CoA + H+ + tauro-omega-muricholic acid | cytosol | - | - | 12810727, 6884990
MAR10107 | taurine + hyocholoyl-CoA → CoA + H+ + taurohyocholic acid | cytosol | - | - | 12810727, 6884990
MAR10113 | taurine + dehydrocholoyl-CoA → CoA + H+ + taurodehydrocholic acid | cytosol | - | - | 12810727, 6884990
MAR10123 | taurine + hyodeoxycholoyl-CoA → CoA + H+ + tauro-hyodeoxycholic acid | cytosol | - | - | - Closed in the default model.
MAR10130 | taurine + ursodeoxycholoyl-CoA → CoA + tauroursodeoxycholate | cytosol | - | - | -
MAR01834 | 3alpha,12alpha-dihydroxy-5beta-cholanate + glycine + H+ → glycodeoxycholate + H2O | cytosol | 3.5.1.24 | - | - Closed in the default model.
3-dehydro-deoxycholic acid formation | 3alpha,12alpha-dihydroxy-5beta-cholanate + H+ + NADPH + O2 → 2 H2O + NADP+ + 3-dehydro-Deoxycholate | cytosol | 1.14.13.97 | CYP3A4 | 15708356, 17263554 Closed in the default model.
UDP-Glucuronosyltransferase (UGT) cytosolic (deoxycholic acid) | 3alpha,12alpha-dihydroxy-5beta-cholanate + UDP-glucuronate → UDP + Deoxycholic acid-24glucuronide, CDA-24G | cytosol | 2.4.1.17 | UGT2B7 or UGT2A1 | 23756265, 21995321 Closed in the default model.
UDP-Glucuronosyltransferase (UGT) cytosolic (deoxycholic acid) | 3alpha,12alpha-dihydroxy-5beta-cholanate + UDP-glucuronate → UDP + Deoxycholic acid-3glucuronide, CDA-3G | cytosol | 2.4.1.17 | UGT2B7 or UGT2A1 | 23756265, 21995321 Closed in the default model.
Deoxycholic acid sulfotransferase | 3alpha,12alpha-dihydroxy-5beta-cholanate + PAPS → H+ + PAP + Deoxycholic acid 3-sulfate | cytosol | 2.8.2.14 | SULT2A1 | 16949895, 19131563, 25210150 Closed in the default model.
3-dehydrocholic acid formation | cholate + H+ + NADPH + O2 → 2 H2O + NADP+ + 3-Dehydrocholic acid; 3oxo-7alpha,12alpha-Dihydroxy-5beta-cholan-24-oic acid | cytosol | 1.14.13.97 | CYP3A4 | 15708356, 17263554 Closed in the default model.
UDP-Glucuronosyltransferase (UGT) cytosolic (cholic acid) | cholate + UDP-glucuronate → UDP + Cholic acid-24glucuronide, CA-24G | cytosol | 2.4.1.17 | UGT2A1 | 10529008, 8244999, 21995321, 23756265 Closed in the default model.
Cholic acid sulfotransferase | cholate + PAPS → H+ + PAP + Cholic acid 3-sulfate | cytosol | 2.8.2.14 | SULT2A1 | 16949895, 19131563, 25210150 Closed in the default model.
MAR01673 | 7alpha-hydroxycholest-4-en-3-one + H+ + NADPH → 7alpha-hydroxy-5beta-cholestan-3-one + NADP+ | cytosol | 1.3.1.3, 1.3.99.6 | AKR1D1 | 7508385 Closed in the default model.
MAR01676 | 7alpha-hydroxy-5beta-cholestan-3-one + H+ + NADPH → 5beta-cholestane-3alpha,7alpha-diol + NADP+ | cytosol | 1.1.1.213, 1.1.1.50 | AKR1C2 or AKR1C1 or AKR1C3 or AKR1C4 | 1554355, 1591235, 3459552 Closed in the default model.
MAR01681 | 5beta-cholestane-3alpha,7alpha-diol + H+ + NADPH + O2 → 5beta-cholestane-3alpha,7alpha,26-triol + H2O + NADP+ | cytosol | 1.14.13.15 | CYP27A1 | 1708392, 2019602, 9660774 Closed in the default model.
MAR01684 | 3alpha,7alpha-dihydroxy-5beta-cholestan-26-al + H+ + NADH ⇌ 5beta-cholestane-3alpha,7alpha,26-triol + NAD+ | cytosol | 1.1.1.1 | ADHFE1 or ADH6 or ADH1A or ADH7 or ADH1B or ADH5 or ADH4 or ADH1C | 5487878, 6338006, 6379302
RE1826C | 5beta-cholestane-3alpha,7alpha-diol + H+ + NADPH + O2 → H2O + NADP+ + 5beta-cholestane-3alpha,7alpha,27-triol | cytosol | 1.1.1.1 | - | 11454857 Closed in the default model.
RE1804C | NAD+ + 5beta-cholestane-3alpha,7alpha,27-triol → 3alpha,7alpha-dihydroxy-5beta-cholestan-26-al + H+ + NADH | cytosol | 1.5.3.11 | - | 9660774 Closed in the default model.
MAR01692 | 3alpha,7alpha-dihydroxy-5beta-cholestan-26-al + H2O + NAD+ ⇌ 3alpha,7alpha-dihydroxy-5beta-cholestanate + 2 H+ + NADH | cytosol | 1.2.1.3 | ALDH3A2 or ALDH2 or ALDH1B1 or ALDH9A1 or ALDH7A1 | 11182138, 8155713, 9538213
MAR01697 | 3alpha,7alpha-dihydroxy-5beta-cholestanate + ATP + CoA → 25(R)DHCA-CoA + AMP + PPi | cytosol | 6.2.1.28, 6.2.1.7 | SLC27A5 or SLC27A2 | 10479480, 10749848, 11980911
Propionyl Coenzyme A C2-Trimethyltridecanoyltransferase | 25(R)DHCA-CoA + CoA + O2 → chenodeoxycholoyl-CoA + H2O + propanoyl-CoA | cytosol | 2.3.1.154 | - | 10706581 Closed in the default model.
MAR01718 | chenodeoxycholoyl-CoA + H2O → chenodiol + CoA + H+ | cytosol | 3.1.2.2 | ACOT7 or ACOT2 or BAAT or ACOT4 or ACOT1 or ACOT6 | 11673457, 11454857, 10944470, 10817395 Closed in the default model.
MAR01726 | AMP + chenodeoxycholoyl-CoA + PPi ⇌ ATP + chenodiol + CoA | cytosol | 6.2.1.7 | SLC27A5 or SLC27A2 | 10749848, 10884298, 15026425, 438652, 6173037
MAR01729 | chenodiol + PAPS → H+ + PAP + sulfochenodeoxycholate | cytosol | 2.8.2.14 | SULT2A1 | - Closed in the default model.
MAR01730 | H2O + sulfochenodeoxycholate → chenodiol + H+ + sulfate | cytosol | 3.1.6.2 | STS | 1606923, 10049998
MAR01722 | chenodeoxycholoyl-CoA + glycine → CoA + glycochenodeoxycholate | cytosol | 2.3.1.65 | BAAT | 12810727, 6884990 Closed in the default model.
Glycochenodeoxycholic acid sulfotransferase | glycochenodeoxycholate + PAPS → H+ + PAP + Glycochenodeoxycholic acid 3-sulfate | cytosol | 2.8.2.14 | SULT2A1 | 16949895, 19131563, 25210150 Closed in the default model.
RE1807C | 3alpha,7alpha-dihydroxy-5beta-cholestan-26-al + H2O + NADP+ → 3alpha,7alpha-dihydroxy-5beta-cholestanate + 2 H+ + NADPH | cytosol | 5.3.3.8 | - | 9660774 Closed in the default model.
MAR01678 | 7alpha-hydroxy-5beta-cholestan-3-one + H+ + NADH → 5beta-cholestane-3alpha,7alpha-diol + NAD+ | cytosol | 1.1.1.50 | AKR1C4 | 1554355, 1591235, 3459552 Closed in the default model.
MAR01682 | 5beta-cholestane-3alpha,7alpha-diol + H+ + NADPH + O2 → 5beta-cholestane-3alpha,7alpha,26-triol + H2O + NADP+ | mitochondria | 1.14.13.15 | CYP27A1 | 1708392, 2019602, 9660774 Closed in the default model.
MAR01685 | 5beta-cholestane-3alpha,7alpha,26-triol + NADP+ → 3alpha,7alpha-dihydroxy-5beta-cholestan-26-al + H+ + NADPH | mitochondria | 1.14.13.15 | CYP27A1 | 1708392, 9660774 Closed in the default model.
MAR01693 | 3alpha,7alpha-dihydroxy-5beta-cholestan-26-al + NADPH + O2 → 3alpha,7alpha-dihydroxy-5beta-cholestanate + H2O + NADP+ | mitochondria | 1.14.13.15 | CYP27A1 | 1708392, 9660774 Closed in the default model.
RE1807M | 3alpha,7alpha-dihydroxy-5beta-cholestan-26-al + H2O + NADP+ → 3alpha,7alpha-dihydroxy-5beta-cholestanate + 2 H+ + NADPH | mitochondria | 1.14.13.67 | CYP27A1 | 9660774 Closed in the default model.
5-Beta-Cytochrome P450, Family 27, Subfamily A, Polypeptide 1 | 5beta-cholestane-3alpha,7alpha,26-triol + H+ + NADPH + O2 → 3alpha,7alpha-dihydroxy-5beta-cholestan-26-al + 2 H2O + NADP+ | mitochondria | 1.14.13.15 | CYP27A1 | - Closed in the default model.
RE1804M | 5beta-cholestane-3alpha,7alpha,26-triol + NAD+ → 3alpha,7alpha-dihydroxy-5beta-cholestan-26-al + H+ + NADH | mitochondria | 1.5.3.11 | CYP27A1 | 9660774 Closed in the default model.
MAR01687 | 5beta-cholestane-3alpha,7alpha-diol + H+ + NADPH + O2 → 5beta-cholestane-3alpha,7alpha,27-triol + H2O + NADP+ | mitochondria | 1.14.15.15 | CYP27A1 | 11454857 Closed in the default model.
MAR01689 | 5beta-cholestane-3alpha,7alpha,27-triol + NAD+ → 3alpha,7alpha-dihydroxy-5beta-cholestan-27-al + H+ + NADH | mitochondria | 1.14.15.15 | CYP27A1 | 9660774 Closed in the default model.
MAR01691 | 3alpha,7alpha-dihydroxy-5beta-cholestan-27-al + H2O + NADP+ → 3alpha,7alpha-dihydroxy-5beta-cholestanate + 2 H+ + NADPH | mitochondria | 1.14.13.15 | CYP27A1 | 9660774 Closed in the default model.
MAR01699 | 3alpha,7alpha-dihydroxy-5beta-cholestanate + ATP + CoA → 25(R)DHCA-CoA + AMP + PPi | endoplasmic reticulum | 6.2.1.28, 6.2.1.7 | SLC27A5 or SLC27A2 | 10198260, 12543708, 3183523
MAR01700 | 3alpha,7alpha-dihydroxy-5beta-cholestanate + ATP + CoA → 25(R)DHCA-CoA + AMP + PPi | peroxisome | 6.2.1.28, 6.2.1.7 | SLC27A5 or SLC27A2 | 10198260, 12543708, 3183523
MAR01703 | 25(R)DHCA-CoA → 25(S)DHCA-CoA | peroxisome | 5.1.99.4 | AMACR | 7649182, 11060344, 10655068 Closed in the default model.
MAR01704 | 25(S)DHCA-CoA + O2 → 3alpha,7alpha-dihydroxy-5beta-cholest-24-enoyl-CoA + H2O2 | peroxisome | 1.17.99.3 | ACOX2 | 8943006, 8387517 Closed in the default model.
MAR01706 | 3alpha,7alpha-dihydroxy-5beta-cholest-24-enoyl-CoA + H2O → (24R,25R)3alpha,7alpha,24-trihydroxy-5beta-cholestanoyl-CoA | peroxisome | 4.2.1.107 | ACAA1 and EHHADH and HSD17B4 | 8902629
MAR01708 | (24R,25R)3alpha,7alpha,24-trihydroxy-5beta-cholestanoyl-CoA + NAD+ → 3alpha,7alpha-dihydroxy-24-oxo-5beta-cholestanoyl coa + H+ + NADH | peroxisome | 4.2.1.107 | ACAA1 and EHHADH and HSD17B4 | 8902629
MAR01710 | 3alpha,7alpha-dihydroxy-24-oxo-5beta-cholestanoyl coa + CoA → chenodeoxycholoyl-CoA + propanoyl-CoA | peroxisome | 2.3.1.176, 2.3.1.154 | ACAA1 or SCP2 or MYO5B | 1703300, 10706581
MAR01720 | chenodeoxycholoyl-CoA + taurine → CoA + taurochenodeoxycholate | peroxisome | 2.3.1.65 | BAAT | 12810727, 6884990
Bile Acid Coenzyme A: Amino Acid N-Acyltransferase | chenodeoxycholoyl-CoA + glycine → CoA + glycochenodeoxycholate | peroxisome | 2.3.1.65 | BAAT | - Closed in the default model.

Subsystem: Bile acid biosynthesis